Gluconobacter_oxydans_621H_SEED_model (yw595/SEED): genome-scale metabolic model of Gluconobacter oxydans 621H
File Seed290633.1.xml in the GitHub repository yw595/SEED.

The model has 878 reactions, 911 metabolites and 533 genes. Metabolites by compartment: cytosol 812, extracellular 99.

Subsystems (reactions, genes):
- Reactions with no subsystem: 423, 164
- Exchange and demand reactions: 50, 0
- Fatty Acid Biosynthesis FASII: 33, 13
- Folate Biosynthesis: 17, 8
- pyrimidine conversions: 15, 8
- Purine conversions: 14, 9
- Branched-Chain Amino Acid Biosynthesis: 13, 9
- TCA Cycle: 12, 8
- De Novo Purine Biosynthesis: 11, 13
- KDO2-Lipid A biosynthesis: 11, 10
- Heme and Siroheme Biosynthesis: 11, 8
- Histidine Biosynthesis: 9, 11
- Tryptophan synthesis: 9, 8
- Methionine Biosynthesis: 9, 8
- Mevalonate Branch of Isoprenoid Biosynthesis: 9, 6
- Formaldehyde assimilation: Ribulose monophosphate pathway: 9, 9
- Arginine Biosynthesis: 8, 7
- Riboflavin, FMN and FAD metabolism: 8, 5
- Coenzyme A Biosynthesis: 8, 6
- Common Pathway For Synthesis of Aromatic Compounds (DAHP synthase to chorismate): 7, 8
- Methionine Salvage: 7, 6
- NAD and NADP cofactor biosynthesis global: 6, 5
- Pterin biosynthesis: 6, 2
- Inorganic Sulfur Assimilation: 6, 5
- Pyridoxin (Vitamin B6) Biosynthesis: 6, 5
- Lysine Biosynthesis DAP Pathway: 6, 6
- Pentose phosphate pathway: 5, 4
- Pyruvate metabolism II: acetyl-CoA, acetogenesis from pyruvate: 5, 7
- Glycolysis and Gluconeogenesis: 5, 5
- LOS core oligosaccharide biosynthesis: 5, 4
- Ubiquinone Biosynthesis: 5, 5
- Histidine Degradation: 5, 5
- Phenylalanine and Tyrosine Branches from Chorismate: 5, 5
- Coenzyme B12 biosynthesis: 4, 3
- dTDP-rhamnose synthesis: 4, 4
- Threonine and Homoserine Biosynthesis: 4, 4
- Polyamine Metabolism: 4, 3
- Glutamine, Glutamate, Aspartate and Asparagine Biosynthesis: 4, 4
- Proline Synthesis: 4, 3
- Biotin biosynthesis: 4, 4
- Entner-Doudoroff Pathway: 4, 3
- Inositol catabolism: 3, 3
- Sialic Acid Metabolism: 3, 2
- Chitin and N-acetylglucosamine utilization: 3, 3
- D-gluconate and ketogluconates metabolism: 3, 5
- Serine Biosynthesis: 3, 6
- Methylglyoxal Metabolism: 3, 4
- MLST: 3, 3
- Proline, 4-hydroxyproline uptake and utilization: 3, 1
- Macromolecule biosynthesis: 3, 104
- Pyruvate Alanine Serine Interconversions: 2, 2
- Alanine biosynthesis: 2, 2
- D-ribose utilization: 2, 3
- Carotenoids: 2, 1
- Glycerol and Glycerol-3-phosphate Uptake and Utilization: 2, 2
- Trehalose Biosynthesis: 2, 2
- One-carbon metabolism by tetrahydropterines: 2, 2
- Isoprenoid Biosynthesis: 2, 1
- Glycine cleavage system: 2, 3
- Methylcitrate cycle: 2, 1
- Protection from Reactive Oxygen Species: 2, 2
- Sucrose Metabolism: 2, 1
- Glutathione synthesis: 2, 2
- Serine-glyoxylate cycle: 2, 2
- Respiratory dehydrogenases 1: 2, 2
- Chorismate Synthesis: 2, 2
- Threonine degradation: 1, 1
- Teichoic and lipoteichoic acids biosynthesis: 1, 1
- n-Phenylalkanoic acid degradation: 1, 1
- Isoleucine degradation: 1, 1
- Dihydroxyacetone kinases: 1, 1
- Methicillin resistance in Staphylococci: 1, 1
- Glycolate, glyoxylate interconversions: 1, 1
- Lysine degradation: 1, 1
- Lactose and Galactose Uptake and Utilization: 1, 1
- Xylose utilization: 1, 1
- D-Galacturonate Utilization: 1, 1
- Arginine and Ornithine Degradation: 1, 1
- Pyruvate metabolism I: anaplerotic reactions, PEP: 1, 1
- N-linked Glycosylation in Bacteria: 1, 1
- Protein Acetylation and Deacetylation in Bacteria: 1, 1
- Fermentations: Mixed acid: 1, 1
- Di-Inositol-Phosphate biosynthesis: 1, 2
- Leucine Degradation and HMG-CoA Metabolism: 1, 1
- Glycerolipid and Glycerophospholipid Metabolism in Bacteria: 1, 1
- Calvin-Benson cycle: 1, 2
- Thiamin biosynthesis: 1, 1
- Menaquinone and Phylloquinone Biosynthesis: 1, 1
- tRNA processing: 1, 4
- Glu-tRNA(Gln) transamidation: 1, 1
- Ribitol, Xylitol, Arabitol, Mannitol and Sorbitol utilization: 1, 1
- Acetoin, butanediol metabolism: 1, 1
- Glyoxylate bypass: 1, 1
- tRNA modification Archaea Henri: 1, 1
- Deoxyribose and Deoxynucleoside Catabolism: 1, 1

Biomass reaction Biomass: 34.7965 H2O + 40.1701 ATP + 0.00425904 NAD + 0.00425904 NADP + 0.00425904 CoA + 0.00425904 FAD + 0.00425904 Pyridoxal phosphate + 0.00425904 S-Adenosyl-L-methionine + 0.256013 L-Glutamate + 0.00425904 Heme + 0.00425904 Mn2+ + 0.595803 Glycine + 0.00425904 Zn2+ + 0.500058 L-Alanine + 0.209101 GTP + 0.333546 L-Lysine + 0.234679 L-Aspartate + 0.00425904 GSH + 0.00425904 Sulfate + 0.288275 L-Arginine + 0.129877 CTP + 0.256013 L-Glutamine + 0.209702 L-Serine + 0.00425904 Cu2+ + 0.149341 L-Methionine + 0.140267 UTP + 0.00425904 Ca2+ + 0.0551573 L-Tryptophan + 0.180562 L-Phenylalanine + 0.134251 L-Tyrosine + 0.0889802 L-Cysteine + 0.00425904 Tetrahydrofolate + 0.00425904 Cl- + 0.438657 L-Leucine + 0.00920483 dATP + 0.00425904 Putrescine + 0.0926226 L-Histidine + 0.215426 L-Proline + 0.234679 L-Asparagine + 0.00425904 Co2+ + 0.411598 L-Valine + 0.246647 L-Threonine + 0.00425904 10-Formyltetrahydrofolate + 0.00425904 K+ + 0.00425904 Riboflavin + 0.014287 dGTP + 0.00425904 Mg_Mg + 0.00425904 Spermidine + 0.282551 L-Isoleucine + 0.00425904 5-Methyltetrahydrofolate + 0.014287 dCTP + 0.00920483 TTP + 0.00425904 Siroheme + 0.0290879 Bactoprenyl diphosphate + 0.00425904 Fe2+ + 0.00425904 fe3 + 0.00425904 ACP + 0.0290879 core oligosaccharide lipid A + 0.0143985 phosphatidylethanolamine dioctadecanoyl + 0.00425904 Ubiquinone-8 + 0.0290879 Peptidoglycan polymer (n subunits) + 0.0143985 Diisoheptadecanoylphosphatidylethanolamine + 0.0143985 Dianteisoheptadecanoylphosphatidylethanolamine + 0.0143985 Stearoylcardiolipin (B. subtilis) + 0.0143985 Isoheptadecanoylcardiolipin (B. subtilis) + 0.0143985 Anteisoheptadecanoylcardiolipin (B. subtilis) + Protein biosynthesis + DNA replication + RNA transcription => 40 ADP + 39.9957 Phosphate + 0.602399 PPi + 40 H+ + Biomass + 0.00425904 apo-ACP + 0.0290879 Peptidoglycan polymer (n-1 subunits)